# Cardiolipin Biosynthesis CL(a-13:0/i-17:0/a-25:0/i-17:0)[rac] (SMP0520378)

Organism: Mus musculus
Category: Metabolite Pathway / Metabolic

## Summary
Cardiolipin (CL) is an important component of the inner mitochondrial membrane where it constitutes about 20% of the total lipid composition. It is essential for the optimal function of numerous enzymes that are involved in mitochondrial energy metabolism (Wikipedia). Cardiolipin biosynthesis occurs mainly in the mitochondria, but there also exists an alternative synthesis route for CDP-diacylglycerol that takes place in the endoplasmic reticulum. This second route may supplement this pathway. All membrane-localized enzymes are coloured dark green in the image. First, dihydroxyacetone phosphate (or glycerone phosphate) from glycolysis is used by the cytosolic enzyme glycerol-3-phosphate dehydrogenase [NAD(+)] to synthesize sn-glycerol 3-phosphate. Second, the mitochondrial outer membrane enzyme glycerol-3-phosphate acyltransferase esterifies an acyl-group to the sn-1 position of sn-glycerol 3-phosphate to form 1-acyl-sn-glycerol 3-phosphate (lysophosphatidic acid or LPA). Third, the enzyme 1-acyl-sn-glycerol-3-phosphate acyltransferase converts LPA into phosphatidic acid (PA or 1,2-diacyl-sn-glycerol 3-phosphate) by esterifying an acyl-group to the sn-2 position of the glycerol backbone. PA is then transferred to the inner mitochondrial membrane to continue cardiolipin synthesis. Fourth, magnesium-dependent phosphatidate cytidylyltransferase catalyzes the conversion of PA into CDP-diacylglycerol. Fifth, CDP-diacylglycerol--glycerol-3-phosphate 3-phosphatidyltransferase synthesizes phosphatidylglycerophosphate (PGP). Sixth, phosphatidylglycerophosphatase and protein-tyrosine phosphatase dephosphorylates PGP to form phosphatidylglycerol (PG). Last, cardiolipin synthase catalyzes the synthesis of cardiolipin by transferring a phosphatidyl group from a second CDP-diacylglycerol to PG. It requires a divalent metal cation cofactor.

## Reactions among these elements
1. Dihydroxyacetone phosphate + NADH => Glycerol 3-phosphate + NAD; catalysed by Glycerol-3-phosphate dehydrogenase [NAD(+)], cytoplasmic (Gpd1)
2. Anteisotridecanoyl-CoA + Glycerol 3-phosphate => Coenzyme A + LysoPA(a-13:0/0:0); catalysed by Glycerol-3-phosphate acyltransferase
3. LysoPA(a-13:0/0:0) + Isoheptadecanoyl-CoA => PA(a-13:0/i-17:0) + Coenzyme A; catalysed by 1-Acyl-sn-glycerol-3-phosphate acyltransferase epsilon
4. Cytidine triphosphate + PA(a-13:0/i-17:0) => Pyrophosphate + CDP-DG(a-13:0/i-17:0); catalysed by Phosphatidate cytidylyltransferase 2
5. CDP-DG(a-13:0/i-17:0) + Glycerol 3-phosphate => PGP(a-13:0/i-17:0) + Cytidine monophosphate; catalysed by CDP-diacylglycerol--glycerol-3-phosphate 3-phosphatidyltransferase, mitochondrial

## Proteins
Glycerol-3-phosphate dehydrogenase [NAD(+)], cytoplasmic (Gpd1, P13707); Glycerol-3-phosphate dehydrogenase [NAD(+)], cytoplasmic (Gpd1, Q5DTS5); 1-Acyl-sn-glycerol-3-phosphate acyltransferase epsilon (Agpat5, Q9D1E8); 1-acyl-sn-glycerol-3-phosphate acyltransferase epsilon (Agpat5, Q8CGN6); Phosphatidate cytidylyltransferase 2 (Cds2, Q99L43); Phosphatidate cytidylyltransferase 2 (Cds2, Q6NSU1); CDP-diacylglycerol--glycerol-3-phosphate 3-phosphatidyltransferase, mitochondrial (Pgs1, Q8BHF7); CDP-diacylglycerol--glycerol-3-phosphate 3-phosphatidyltransferase, mitochondrial (Pgs1, Q8R4R7); Phosphatidylglycerophosphatase and protein-tyrosine phosphatase 1 (Ptpmt1, Q66GT5); Phosphatidylglycerophosphatase and protein-tyrosine phosphatase 1 (Ptpmt1, Q9D622); Glycerol-3-phosphate acyltransferase; Cardiolipin synthase

## Genes in the diagram
Gpam, Crls1

## Metabolites
Anteisotridecanoyl-CoA; CDP-DG(a-13:0/i-17:0); CDP-DG(a-25:0/i-17:0); Coenzyme A; Cytidine monophosphate; Cytidine triphosphate; Dihydroxyacetone phosphate; Glycerol 3-phosphate; Hydrogen Ion; Isoheptadecanoyl-CoA; LysoPA(a-13:0/0:0); NAD; NADH; PA(a-13:0/i-17:0); PG(16:0/16:0); PGP(a-13:0/i-17:0); Phosphate; Pyrophosphate; Water

## References
PMID 3027100, PMID 3755721, PMID 3015943, PMID 1721057, PMID 16682971, PMID 16141072